AGORA2 Streptococcus agalactiae CCUG 44140: Purine catabolism
Organism: Streptococcus agalactiae CCUG 44140
14 reactions and 17 genes.

1. 5aizc decarboxylase, EC 4.1.1.21
   5-amino-1-(5-phospho-D-ribosyl)imidazole-4-carboxylate + H+ → 5-amino-1-(5-phospho-D-ribosyl)imidazole + CO2  (cytosol)
   Genes: (SAG0073_RS114980 and SAG0073_RS114985) or SAG0073_RS114980 or SAG0073_RS114985

2. 5-Hydroxyisourate amidohydrolase
   5-Hydroxyisourate + H2O ⇌ 5-Hydroxy-2-oxo-4-ureido-2,5-dihydro-1H-imidazole-5-carboxylate + H+  (cytosol)
   Genes: SAG0073_RS112690 or QOR44_RS05240

3. Adenosine Deaminase, EC 3.5.4.4
   Adenosine + H2O + H+ → Inosine + Ammonium  (cytosol)
   Genes: SAG0073_RS118320 or WP_000189639.1

4. Purine-Nucleoside Phosphorylase (Inosine), EC 2.4.2.1, 2.4.2.15
   Inosine + phosphate ⇌ Hypoxanthine + alpha-D-Ribose 1-phosphate  (cytosol)
   Genes: (SAG0073_RS115170 or SAG0073_RS115160) or (WP_001866071.1 or WP_000173387.1 or deoD)

5. Purine-Nucleoside Phosphorylase (Deoxyinosine), EC 2.4.2.1, 2.4.2.4
   Deoxyinosine + phosphate ⇌ 2-Deoxy-D-ribose 1-phosphate + Hypoxanthine  (cytosol)
   Genes: (SAG0073_RS115160 or SAG0073_RS115170) or (deoD or WP_000173387.1 or WP_001866071.1)

6. Purine-Nucleoside Phosphorylase (Deoxyadenosine), EC 2.4.2.1
   2-deoxyadenosine + phosphate ⇌ 2-Deoxy-D-ribose 1-phosphate + Adenine  (cytosol)
   Genes: (SAG0073_RS115160 or SAG0073_RS115170) or (WP_001866071.1 or WP_000173387.1 or deoD)

7. Purine-Nucleoside Phosphorylase (Deoxyguanosine), EC 2.4.2.1, 2.4.2.4
   Deoxyguanosine + phosphate ⇌ 2-Deoxy-D-ribose 1-phosphate + Guanine  (cytosol)
   Genes: (SAG0073_RS115160 or SAG0073_RS115170) or (WP_001866071.1 or deoD or WP_000173387.1)

8. Guanine Deaminase, EC 3.5.4.3
   Guanine + H2O + H+ → Ammonium + Xanthine  (cytosol)
   Genes: WP_000189639.1 or SAG0073_RS118320

9. Xanthine hydrolysis
   H2O + Xanthine ⇌ 5-Ureido-4-imidazole carboxylate + H+  (cytosol)
   Genes: SAG0073_RS116775

10. xanthine phosphoribosyltransferase, EC 2.4.2.22, 2.4.2.8
   5-Phospho-alpha-D-ribose 1-diphosphate + Xanthine → Diphosphate + Xanthosine 5-phosphate  (cytosol)
   Genes: (hpt or SAG0073_RS119945) or (QOR44_RS05425 or SAG0073_RS114760)

11. Purine-Nucleoside Phosphorylase (Guanosine), EC 2.4.2.1, 2.4.2.15
   Guanosine + phosphate ⇌ Guanine + alpha-D-Ribose 1-phosphate  (cytosol)
   Genes: (SAG0073_RS115160 or SAG0073_RS115170) or (deoD or WP_000173387.1 or WP_001866071.1)

12. Purine nucleoside:orthophosphate ribosyltransferase
   Nebularine + phosphate ⇌ Purine + alpha-D-Ribose 1-phosphate  (cytosol)
   Genes: WP_001866071.1 or WP_000173387.1 or deoD

13. N-Formiminoglycine hydroxylase
   N-Formimidoylglycine ⇌ 4-Imidazolone + H2O + H+  (cytosol)
   Genes: SAG0073_RS116775

14. 5-Nucleotidase (IMP), EC 3.1.3.5, 3.1.3.99
   H2O + IMP → Inosine + phosphate  (cytosol)
   Genes: SAG0073_RS118045

Genes: SAG0073_RS114980, SAG0073_RS114985, SAG0073_RS112690, QOR44_RS05240, SAG0073_RS118320, WP_000189639.1, SAG0073_RS116775, SAG0073_RS118045, WP_001866071.1, WP_000173387.1, deoD, SAG0073_RS115160, SAG0073_RS115170, hpt, SAG0073_RS119945, QOR44_RS05425, SAG0073_RS114760